D-phenylglycine degradation in an organism or community that the file does not name
Subsystem of GCA_900475675.1 (dienerlab/2026_strain_course), a genome-scale metabolic model of an organism or community that the file does not name. It holds 6 reactions and 1 gene.

reaction | equation | compartment | EC | gene rule | PMID
4-hydroxybenzaldehyde:NAD+ oxidoreductase | H2O + NAD + p-Hydroxybenzaldehyde <-> 2 H+ + NADH + 4-Hydroxybenzoate | cytosol | 1.2.1.28 | LS483403_1_545 | -
Benzaldehyde:NAD+ oxidoreductase | H2O + NAD + Benzaldehyde <-> 2 H+ + NADH + Benzoate | cytosol | 1.2.1.28 | LS483403_1_545 | -
p-Methylbenzaldehyde:NADP+ oxidoreductase | H2O + NADP + p-Tolualdehyde <-> 2 H+ + NADPH + Toluate | cytosol | 1.2.1.28 | - | -
rxn03934 | H2O + NADP + o-Tolualdehyde <-> 2 H+ + NADPH + o-Toluate | cytosol | 1.2.1.28 | - | -
rxn03935 | H2O + NADP + m-Tolualdehyde <-> 2 H+ + NADPH + m-toluate | cytosol | 1.2.1.28 | - | -
3-hydroxybenzaldehyde:NAD+ oxidoreductase | H2O + NAD + 3-Hydroxybenzaldehyde <-> 2 H+ + NADH + 3-Hydroxybenzoate | cytosol | 1.2.1.28 | LS483403_1_545 | -